One subsystem of (lab-llav2C)-(iNF517_v2_cobra).seqplus (SystemsBioinformatics/cbmpy-metadraft-templates), a genome-scale metabolic model of an organism or community that the file does not name: 4 reactions and 4 genes.

1. UDPgalactopyranose mutase, EC 5.4.99.9
   UDPgalactose => UDP-D-galacto-1,4-furanose  (cytoplasm)
   Genes: LLMG_RS01180

2. Glucose 1 phosphate thymidylyltransferase, EC 2.7.7.24
   DTTP + D-Glucose 1-phosphate + H+ => Diphosphate + DTDPglucose  (cytoplasm)
   Genes: LLMG_RS01090

3. DTDPglucose 4 6 dehydratase, EC 4.2.1.46
   DTDPglucose => H2O + DTDP-4-dehydro-6-deoxy-D-glucose  (cytoplasm)
   Genes: LLMG_RS01105

4. DTDP-4-dehydrorhamnose 3,5-epimerase, EC 5.1.3.13
   DTDP-4-dehydro-6-deoxy-D-glucose <=> DTDP-4-dehydro-6-deoxy-L-mannose  (cytoplasm)
   Genes: LLMG_RS01095

Genes: LLMG_RS01095, LLMG_RS01105, LLMG_RS01180, LLMG_RS01090

Subsystem: Cell Envelope Biosynthesis